Histidine metabolism in Streptococcus agalactiae PR06
Subsystem of AGORA2 Streptococcus agalactiae PR06, a genome-scale metabolic model of Streptococcus agalactiae PR06, version 2.01. It holds 13 reactions and 6 genes.

1. ATP phosphoribosyltransferase, EC 2.4.2.17
   ATP + 5-Phospho-alpha-D-ribose 1-diphosphate → Diphosphate + 1-(5-Phosphoribosyl)-ATP  (cytosol)
   MetaNetX MNXR68424

2. phosphoribosyl-ATP pyrophosphatase, EC 3.6.1.31
   H2O + 1-(5-Phosphoribosyl)-ATP → H+ + Diphosphate + 1-(5-Phosphoribosyl)-AMP  (cytosol)
   MetaNetX MNXR4426

3. phosphoribosyl-AMP cyclohydrolase, EC 3.5.4.19
   H2O + 1-(5-Phosphoribosyl)-AMP → 1-(5-Phosphoribosyl)-5-[(5-phosphoribosylamino)methylideneamino]imidazole-4-carboxamide  (cytosol)
   MetaNetX MNXR4424

4. 1-(5-phosphoribosyl)-5-[(5-phosphoribosylamino)methylideneamino)imidazole-4-carboxamide isomerase, EC 5.3.1.16
   1-(5-Phosphoribosyl)-5-[(5-phosphoribosylamino)methylideneamino]imidazole-4-carboxamide ⇌ 5-[(5-phospho-1-deoxyribulos-1-ylamino)methylideneamino]-1-(5-phosphoribosyl)imidazole-4-carboxamide  (cytosol)
   MetaNetX MNXR4439

5. Imidazole-glycerol-3-phosphate synthase, EC 2.4.2.-
   L-glutamine + 5-[(5-phospho-1-deoxyribulos-1-ylamino)methylideneamino]-1-(5-phosphoribosyl)imidazole-4-carboxamide → 5-Amino-1-(5-Phospho-D-ribosyl)imidazole-4-carboxamide + D-erythro-1-(Imidazol-4-yl)glycerol 3-phosphate + L-glutamate + H+  (cytosol)
   MetaNetX MNXR31741

6. imidazoleglycerol-phosphate dehydratase, EC 4.2.1.19
   D-erythro-1-(Imidazol-4-yl)glycerol 3-phosphate → H2O + 3-(Imidazol-4-yl)-2-oxopropyl phosphate  (cytosol)
   MetaNetX MNXR3090

7. Histidinol-phosphate aminotransferase (EC 2.6.1.9)
   2-Oxoglutarate + L-Histidinol phosphate ⇌ L-glutamate + 3-(Imidazol-4-yl)-2-oxopropyl phosphate  (cytosol)
   MetaNetX MNXR31722

8. formimidoylglutamase, EC 3.5.3.8
   N-Formimidoyl-L-glutamate + H2O + H+ → Formamide + L-glutamate  (cytosol)
   Genes: G423_RS0109040
   MetaNetX MNXR33152

9. histidinol-phosphatase, EC 3.1.3.15
   H2O + L-Histidinol phosphate → L-Histidinol + phosphate  (cytosol)
   Genes: 1279012.3.1139_11.peg
   MetaNetX MNXR2969

10. histidinol dehydrogenase, EC 1.1.1.23
   H2O + L-Histidinol + 2 NAD+ → 3 H+ + L-histidine + 2 NADH  (cytosol)
   MetaNetX MNXR2968

11. Histidine Decarboxylase, EC 4.1.1.22, 4.1.1.28
   H+ + L-histidine → CO2 + Histamine  (cytosol)
   Genes: G423_RS0106870 or WP_000019270.1
   Rhea 20843; KEGG R01167; MetaNetX MNXR100581

12. Imidazole Acetaldeyde Dehydrogenase, EC 1.2.1.3
   H2O + imidazole-4-acetaldehyde + NAD+ → 2 H+ + imidazol-4-ylacetate + NADH  (cytosol)
   Genes: WP_000323650.1
   Rhea 31062; KEGG R04065; MetaNetX MNXR95745

13. N-Formyl-L-aspartate amidohydrolase
   H2O + N-Formyl-L-aspartate ⇌ L-aspartate + Formate  (cytosol)
   Genes: G423_RS0103205